Alanine, aspartate and glutamate metabolism in Staphylococcus aureus subsp. aureus MW2
Subsystem of 196620.5 (emmamglass/PATHGENN), a genome-scale metabolic model of Staphylococcus aureus subsp. aureus MW2. It holds 18 reactions and 23 genes.
The model file names no subsystems; reactions are grouped by the subsystem or pathway that their identifiers have in BiGG, VMH, KEGG or MetaCyc, so a group may be only a fragment of its pathway.
Identifiers like sah:SaurJH1_1800 are KEGG genes, often of other species, which seem to stand in for this genome's matching genes.

1. L-Alanine:NAD+ oxidoreductase (deaminating), EC 1.4.1.1
   H2O + NAD + L-Alanine ⇌ NADH + NH3 + Pyruvate + H+  (cytosol)
   Genes: sah:SaurJH1_1800 or ave:Arcve_0937 or sam:MW1328

2. Alanine--Glyoxylate Aminotransferase, EC 2.6.1.44
   L-Alanine + Glyoxalate ⇌ Pyruvate + Glycine  (cytosol)
   Genes: zdf:AN401_02935

3. ALT, EC 2.6.1.2
   2-Oxoglutarate + L-Alanine ⇌ Pyruvate + L-Glutamate  (cytosol)
   Genes: bpsc:BBPC_0939

4. Gaba Transaminase, EC 2.6.1.19
   GABA + 2-Oxoglutarate ⇌ 4-Oxobutanoate + L-Glutamate  (cytosol)
   Genes: sam:MW2523

5. GOGAT, EC 1.4.1.13
   NADP + 2 L-Glutamate ⇌ NADPH + 2-Oxoglutarate + L-Glutamine + H+  (cytosol)
   Genes: sam:MW0427 or sam:MW0426

6. Glutamate Dehydrogenase 2, EC 1.4.1.3, 1.4.1.4
   H2O + NADP + L-Glutamate ⇌ NADPH + NH3 + 2-Oxoglutarate + H+  (cytosol)
   Genes: sam:MW0427 or sam:MW0426

7. L-Glutamate:NAD+ oxidoreductase (deaminating), EC 1.4.1.2, 1.4.1.3, 1.4.1.4
   H2O + NAD + L-Glutamate ⇌ NADH + NH3 + 2-Oxoglutarate + H+  (cytosol)
   Genes: sau:SA0819

8. 2-oxoglutarate-glutamate aminotransferase, EC 2.6.1.1
   2-Oxoglutarate + L-Aspartate ⇌ L-Glutamate + Oxaloacetate  (cytosol)
   Genes: tphg:FUT81_09625

9. (S)-1-Pyrroline-5-Carboxylate:Nadp+ Oxidoreductase, EC 1.5.1.12
   2 H2O + NADP + 1-Pyrroline-5-carboxylate ⇌ NADPH + L-Glutamate + H+  (cytosol)
   Genes: sam:MW2475 or let:O77CONTIG1_03057

10. 1-Pyrroline-5-Carboxylate Dehydrogenase, EC 1.5.1.12
   2 H2O + NAD + 1-Pyrroline-5-carboxylate ⇌ NADH + L-Glutamate + H+  (cytosol)
   Genes: sam:MW2475 or let:O77CONTIG1_03057

11. Glutamate-Ammonia Ligase, EC 6.3.1.2
   ATP + NH3 + L-Glutamate → ADP + Phosphate + L-Glutamine + H+  (cytosol)
   Genes: sam:MW1192

12. GLUN, EC 3.5.1.2, 3.5.1.38, 6.3.5.4
   H2O + L-Glutamine → NH3 + L-Glutamate  (cytosol)
   Genes: sau:SA1045 or haxi:HAALTHF_04080n or sam:MW1086

13. Glucosamine--Fructose-6-Phosphate Aminotransferase (Isomerizing), EC 2.6.1.16
   L-Glutamine + D-fructose-6-phosphate ⇌ L-Glutamate + D-Glucosamine phosphate  (cytosol)
   Genes: sam:MW2080

14. 2-Oxosuccinamate amidohydrolase, EC 3.5.1.-, 3.5.1.3
   2-Oxosuccinamate + H2O ⇌ NH3 + Oxaloacetate  (cytosol)
   Genes: sam:MW1958

15. 2-Oxoglutaramate amidohydrolase, EC 3.5.1.-, 3.5.1.111, 3.5.1.3
   2-Oxoglutaramate + H2O ⇌ NH3 + 2-Oxoglutarate  (cytosol)
   Genes: sam:MW1958

16. ASNN, EC 3.5.1.1, 3.5.1.38
   L-Asparagine + H2O → NH3 + L-Aspartate  (cytosol)
   Genes: sam:MW1367 or lec:LGMK_02530

17. ARGSS, EC 6.3.4.5
   ATP + L-Aspartate + Citrulline → L-Argininosuccinate + PPi + AMP + 2 H+  (cytosol)
   Genes: sam:MW0843

18. 2-(Nomega-L-arginino)succinate arginine-lyase (fumarate-forming), EC 4.3.2.1
   L-Argininosuccinate ⇌ L-Arginine + Fumarate  (cytosol)
   Genes: sam:MW0842 or cbol:CGC65_22565